One subsystem of AGORA2 Pseudomonas stutzeri ATCC 14405 CCUG 16156, a genome-scale metabolic model of Pseudomonas stutzeri ATCC 14405 CCUG 16156, version 2.01: 12 reactions and 11 genes.
Reactions are grouped by the subsystem they have in other AGORA2 strains.

1. 3-methyl-2-oxobutanoate hydroxymethyltransferase, EC 2.1.2.11
   3-methyl-2-oxobutanoate + H2O + 5,10-Methylenetetrahydrofolate -> 2-Dehydropantoate + 5,6,7,8-Tetrahydrofolate  (cytoplasm)
   Genes: 32042.3.724.peg

2. 2-dehydropantoate 2-reductase, EC 1.1.1.169
   2-Dehydropantoate + H+ + NADPH -> NADP+ + (R)-Pantoate  (cytoplasm)
   Genes: 32042.3.2982.peg or 32042.3.3208.peg

3. pantothenate synthase, EC 6.3.2.1
   beta-alanine + ATP + (R)-Pantoate -> AMP + H+ + (R)-Pantothenate + Diphosphate  (cytoplasm)
   Genes: 32042.3.723.peg

4. Pantothenate Kinase, EC 2.7.1.33
   ATP + (R)-Pantothenate -> D-4-Phosphopantothenate + ADP + H+  (cytoplasm)
   Genes: 32042.3.1645_9.peg

5. Phosphopantothenate-Cysteine Ligase, EC 6.3.2.-, 6.3.2.5
   D-4-Phosphopantothenate + ATP + L-cysteine -> N-((R)-4-Phosphopantothenoyl)-L-cysteine + AMP + H+ + Diphosphate  (cytoplasm)
   Genes: PSTZOBELL_RS11735

6. Phosphopantothenoylcysteine Decarboxylase, EC 4.1.1.36
   N-((R)-4-Phosphopantothenoyl)-L-cysteine + H+ -> CO2 + Pantetheine 4-phosphate  (cytoplasm)
   Genes: 32042.3.2345.peg

7. Phosphopantetheine Adenylyltransferase (Ec 2.7.7.3)
   ATP + H+ + Pantetheine 4-phosphate -> Dephospho-CoA + Diphosphate  (cytoplasm)
   Genes: 32042.3.1912_15.peg

8. Dephospho Coenzyme A Kinase, EC 2.7.1.24
   ATP + Dephospho-CoA -> ADP + CoA + H+  (cytoplasm)
   Genes: 32042.3.884_12.peg

9. ATP:Pantothenate 4-Phosphotransferase, EC 2.7.1.33
   ATP + pantetheine <-> ADP + H+ + Pantetheine 4-phosphate  (cytoplasm)
   Genes: 32042.3.1645_9.peg

10. (R)-4-Phosphopantothenate:L-Cysteine Ligase Ec:6.3.2.5
   D-4-Phosphopantothenate + CTP + L-cysteine -> N-((R)-4-Phosphopantothenoyl)-L-cysteine + CMP + H+ + Diphosphate  (cytoplasm)
   Genes: 32042.3.2345.peg

11. acyl-carrier protein synthase, EC 2.7.8.7
   apoprotein + CoA -> acyl carrier protein + H+ + adenosine 3,5-bismonophosphate(4-)  (cytoplasm)
   Genes: PSTZOBELL_RS02615

12. [acyl-carrier-protein] phosphodiesterase, EC 3.1.4.14
   acyl carrier protein + H2O -> apoprotein + H+ + Pantetheine 4-phosphate  (cytoplasm)
   Genes: PSTZOBELL_RS20630

Genes: PSTZOBELL_RS02615, PSTZOBELL_RS20630, 32042.3.884_12.peg, 32042.3.2982.peg, 32042.3.3208.peg, 32042.3.724.peg, 32042.3.723.peg, 32042.3.1645_9.peg, 32042.3.2345.peg, PSTZOBELL_RS11735, 32042.3.1912_15.peg

Subsystem: CoA synthesis